One subsystem of AGORA2 Escherichia coli KTE171, a genome-scale metabolic model of Escherichia coli KTE171, version 2.01: 1155 reactions (part 4 of 5).

690. Ketoprofen (2-(3-Benzoylphenyl)Propionic Acid) diffusion extracellular to periplasm
   Ketoprofen (2-(3-Benzoylphenyl)Propionic Acid) [extracellular space] <-> Ketoprofen (2-(3-Benzoylphenyl)Propionic Acid) [periplasm]

691. potassium diffusion extracellular to periplasm
   potassium [extracellular space] <-> potassium [periplasm]

692. potassium transport via uniport reversible (facilitated diffusion), periplasmatic
   potassium [periplasm] <-> potassium [cytosol]

693. potassium proton antiporter irreversible, periplasmatic
   H+ [periplasm] + potassium [cytosol] -> H+ [cytosol] + potassium [periplasm]

694. Lactulose diffusion extracellular to periplasm
   Lactulose [extracellular space] <-> Lactulose [periplasm]

695. Lactulose transport via proton symport, periplasmatic
   H+ [periplasm] + Lactulose [periplasm] <-> H+ [cytosol] + Lactulose [cytosol]

696. D-lactate diffusion extracellular to periplasm
   D-lactate [extracellular space] <-> D-lactate [periplasm]

697. D-Lactate Transport via Proton Symport, periplasmatic
   H+ [periplasm] + D-lactate [periplasm] <-> H+ [cytosol] + D-lactate [cytosol]

698. L-lactate diffusion extracellular to periplasm
   L-lactate [extracellular space] <-> L-lactate [periplasm]

699. L-Lactate Reversible Transport via Proton Symport, periplasmatic
   H+ [periplasm] + L-lactate [periplasm] <-> H+ [cytosol] + L-lactate [cytosol]

700. Lactose diffusion extracellular to periplasm
   Lactose [extracellular space] <-> Lactose [periplasm]

701. lactose transport via ABC system (import), periplasmatic
   ATP [cytosol] + H2O [cytosol] + Lactose [periplasm] -> ADP [cytosol] + H+ [cytosol] + Lactose [cytosol] + phosphate [cytosol]

702. Lactose transport via proton symport, periplasmatic
   H+ [periplasm] + Lactose [periplasm] <-> H+ [cytosol] + Lactose [cytosol]

703. L-cysteate(1-) diffusion extracellular to periplasm
   L-cysteate(1-) [extracellular space] <-> L-cysteate(1-) [periplasm]

704. L-cysteate transport via ABC system, periplasmatic
   L-cysteate(1-) [periplasm] + ATP [cytosol] + H2O [cytosol] -> L-cysteate(1-) [cytosol] + ADP [cytosol] + H+ [cytosol] + phosphate [cytosol]

705. L-leucine diffusion extracellular to periplasm
   L-leucine [extracellular space] <-> L-leucine [periplasm]

706. L-leucine transport via ABC system, periplasmatic
   ATP [cytosol] + H2O [cytosol] + L-leucine [periplasm] -> ADP [cytosol] + H+ [cytosol] + L-leucine [cytosol] + phosphate [cytosol]

707. L-leucine reversible transport via proton symport, periplasmatic
   H+ [periplasm] + L-leucine [periplasm] <-> H+ [cytosol] + L-leucine [cytosol]

708. beta-glucuronidase reaction product export Losartan-E3174/ losartan-M6, periplasmatic
   Losartan-E3174/ losartan-M6 [cytosol] -> Losartan-E3174/ losartan-M6 [periplasm]

709. Losartan-E3174/ losartan-M6 diffusion extracellular to periplasm
   Losartan-E3174/ losartan-M6 [extracellular space] <-> Losartan-E3174/ losartan-M6 [periplasm]

710. Losartan-N1-glucuronide diffusion extracellular to periplasm
   Losartan-N1-glucuronide [extracellular space] <-> Losartan-N1-glucuronide [periplasm]

711. Glucuronate transport in via proton symport Losartan-N1-glucuronide, periplasmatic
   H+ [periplasm] + Losartan-N1-glucuronide [periplasm] -> H+ [cytosol] + Losartan-N1-glucuronide [cytosol]

712. Losartan-M4 (glucuronide derivative) diffusion extracellular to periplasm
   Losartan-M4 (glucuronide derivative) [extracellular space] <-> Losartan-M4 (glucuronide derivative) [periplasm]

713. Glucuronate transport in via proton symport Losartan-M4 (glucuronide derivative), periplasmatic
   H+ [periplasm] + Losartan-M4 (glucuronide derivative) [periplasm] -> H+ [cytosol] + Losartan-M4 (glucuronide derivative) [cytosol]

714. Losartan-N2-glucuronide / Losartan-M7 diffusion extracellular to periplasm
   Losartan-N2-glucuronide / Losartan-M7 [extracellular space] <-> Losartan-N2-glucuronide / Losartan-M7 [periplasm]

715. Glucuronate transport in via proton symport Losartan-N2-glucuronide / Losartan-M7, periplasmatic
   H+ [periplasm] + Losartan-N2-glucuronide / Losartan-M7 [periplasm] -> H+ [cytosol] + Losartan-N2-glucuronide / Losartan-M7 [cytosol]

716. beta-glucuronidase reaction product export Losartan, periplasmatic
   Losartan [cytosol] -> Losartan [periplasm]

717. Losartan diffusion extracellular to periplasm
   Losartan [extracellular space] <-> Losartan [periplasm]

718. L-lysine diffusion extracellular to periplasm
   L-lysine [extracellular space] <-> L-lysine [periplasm]

719. L-lysine reversible transport via proton symport, periplasmatic
   H+ [periplasm] + L-lysine [periplasm] <-> H+ [cytosol] + L-lysine [cytosol]

720. L-lysine transport out via proton antiport (cytoplasm to extracellular), periplasmatic
   H+ [periplasm] + L-lysine [cytosol] -> H+ [cytosol] + L-lysine [periplasm]

721. Glycodeoxycholic Acid diffusion extracellular to periplasm
   Glycodeoxycholic Acid [extracellular space] <-> Glycodeoxycholic Acid [periplasm]

722. Maltohexaose diffusion extracellular to periplasm
   Maltohexaose [extracellular space] <-> Maltohexaose [periplasm]

723. maltohexaose transport via ABC system, periplasmatic
   ATP [cytosol] + H2O [cytosol] + Maltohexaose [periplasm] -> ADP [cytosol] + H+ [cytosol] + Maltohexaose [cytosol] + phosphate [cytosol]

724. maltotriose diffusion extracellular to periplasm
   maltotriose [extracellular space] <-> maltotriose [periplasm]

725. Maltotriose transport via ABC system, periplasmatic, EC 3.6.3
   ATP [cytosol] + H2O [cytosol] + maltotriose [periplasm] -> ADP [cytosol] + H+ [cytosol] + maltotriose [cytosol] + phosphate [cytosol]

726. Maltose diffusion extracellular to periplasm
   Maltose [extracellular space] <-> Maltose [periplasm]

727. maltose transport via ABC system, periplasmatic, EC 3.6.3.19
   ATP [cytosol] + H2O [cytosol] + Maltose [periplasm] -> ADP [cytosol] + H+ [cytosol] + Maltose [cytosol] + phosphate [cytosol]

728. maltose transport via PEP:Pyr PTS, periplasmatic
   Maltose [periplasm] + Phosphoenolpyruvate [cytosol] -> Maltose 6-phosphate [cytosol] + Pyruvate [cytosol]

729. (S)-malate(2-) diffusion extracellular to periplasm
   L-malate [extracellular space] <-> L-malate [periplasm]

730. Malate transport via proton symport (2 H), periplasmatic
   2 H+ [periplasm] + L-malate [periplasm] -> 2 H+ [cytosol] + L-malate [cytosol]

731. L-malate reversible transport via proton symport, periplasmatic
   H+ [periplasm] + L-malate [periplasm] <-> H+ [cytosol] + L-malate [cytosol]

732. D-Mannose 6-phosphate diffusion extracellular to periplasm
   D-Mannose 6-phosphate [extracellular space] <-> D-Mannose 6-phosphate [periplasm]

733. Mannose-6-phosphate transport via phosphate antiport, periplasmatic
   D-Mannose 6-phosphate [periplasm] + 2 phosphate [cytosol] -> D-Mannose 6-phosphate [cytosol] + 2 phosphate [periplasm]

734. mannotriose (beta-1,4) diffusion extracellular to periplasm
   mannotriose (beta-1,4) [extracellular space] <-> mannotriose (beta-1,4) [periplasm]

735. mannotriose transport via ABC transporter, periplasmatic
   ATP [cytosol] + H2O [cytosol] + mannotriose (beta-1,4) [periplasm] -> ADP [cytosol] + H+ [cytosol] + mannotriose (beta-1,4) [cytosol] + phosphate [cytosol]

736. D-Mannose diffusion extracellular to periplasm
   D-Mannose [extracellular space] <-> D-Mannose [periplasm]

737. mannose transport via ABC transporter, periplasmatic
   ATP [cytosol] + H2O [cytosol] + D-Mannose [periplasm] -> ADP [cytosol] + H+ [cytosol] + D-Mannose [cytosol] + phosphate [cytosol]

738. D-mannose transport via PEP:Pyr PTS, periplasmatic
   D-Mannose [periplasm] + Phosphoenolpyruvate [cytosol] -> D-Mannose 6-phosphate [cytosol] + Pyruvate [cytosol]

739. Midazolam-Glucuronide diffusion extracellular to periplasm
   Midazolam-Glucuronide [extracellular space] <-> Midazolam-Glucuronide [periplasm]

740. Glucuronate transport in via proton symport Midazolam-glucuronide, periplasmatic
   H+ [periplasm] + Midazolam-Glucuronide [periplasm] -> H+ [cytosol] + Midazolam-Glucuronide [cytosol]

741. Midazolam Glucuronide diffusion extracellular to periplasm
   Midazolam Glucuronide [extracellular space] <-> Midazolam Glucuronide [periplasm]

742. Glucuronate transport in via proton symport Midazolam Glucuronide, periplasmatic
   H+ [periplasm] + Midazolam Glucuronide [periplasm] -> H+ [cytosol] + Midazolam Glucuronide [cytosol]

743. beta-glucuronidase reaction product export Midazolam, periplasmatic
   Midazolam [cytosol] -> Midazolam [periplasm]

744. Midazolam diffusion extracellular to periplasm
   Midazolam [extracellular space] <-> Midazolam [periplasm]

745. Melibiose diffusion extracellular to periplasm
   Melibiose [extracellular space] <-> Melibiose [periplasm]

746. Melibiose transport in via symport, reversible, periplasmatic
   H+ [periplasm] + Melibiose [periplasm] <-> H+ [cytosol] + Melibiose [cytosol]

747. methanol diffusion extracellular to periplasm
   methanol [extracellular space] <-> methanol [periplasm]

748. Methanol Diffusion, periplasmatic
   methanol [periplasm] <-> methanol [cytosol]

749. L-methionyl-L-alanine diffusion extracellular to periplasm
   L-methionyl-L-alanine [extracellular space] <-> L-methionyl-L-alanine [periplasm]

750. L-methionyl-L-alanine transport via ABC system, periplasmatic
   ATP [cytosol] + H2O [cytosol] + L-methionyl-L-alanine [periplasm] -> ADP [cytosol] + H+ [cytosol] + L-methionyl-L-alanine [cytosol] + phosphate [cytosol]

751. L-methionine-R-sulfoxide diffusion extracellular to periplasm
   L-methionine-R-sulfoxide [extracellular space] <-> L-methionine-R-sulfoxide [periplasm]

752. L-methionine R-oxide transport via ABC system, periplasmatic
   ATP [cytosol] + H2O [cytosol] + L-methionine-R-sulfoxide [periplasm] -> ADP [cytosol] + H+ [cytosol] + L-methionine-R-sulfoxide [cytosol] + phosphate [cytosol]

753. L-Methionine Sulfoxide diffusion extracellular to periplasm
   L-Methionine Sulfoxide [extracellular space] <-> L-Methionine Sulfoxide [periplasm]

754. L-methionine S-oxide transport via ABC system, periplasmatic
   ATP [cytosol] + H2O [cytosol] + L-Methionine Sulfoxide [periplasm] -> ADP [cytosol] + H+ [cytosol] + L-Methionine Sulfoxide [cytosol] + phosphate [cytosol]

755. D-Methionine diffusion extracellular to periplasm
   D-Methionine [extracellular space] <-> D-Methionine [periplasm]

756. D-methionine transport via ABC system, periplasmatic
   ATP [cytosol] + H2O [cytosol] + D-Methionine [periplasm] -> ADP [cytosol] + H+ [cytosol] + D-Methionine [cytosol] + phosphate [cytosol]

757. L-methionine diffusion extracellular to periplasm
   L-methionine [extracellular space] <-> L-methionine [periplasm]

758. magnesium diffusion extracellular to periplasm
   magnesium [extracellular space] <-> magnesium [periplasm]

759. magnesium transport via ABC system, periplasmatic
   ATP [cytosol] + H2O [cytosol] + magnesium [periplasm] -> ADP [cytosol] + H+ [cytosol] + magnesium [cytosol] + phosphate [cytosol]

760. magnesium transport in/out via permease (no H+), periplasmatic
   magnesium [cytosol] <-> magnesium [periplasm]

761. Misonidazole Glucuronide diffusion extracellular to periplasm
   Misonidazole Glucuronide [extracellular space] <-> Misonidazole Glucuronide [periplasm]

762. Glucuronate transport in via proton symport Misonidazole Glucuronide, periplasmatic
   H+ [periplasm] + Misonidazole Glucuronide [periplasm] -> H+ [cytosol] + Misonidazole Glucuronide [cytosol]

763. beta-glucuronidase reaction product export Misonidazole, periplasmatic
   Misonidazole [cytosol] -> Misonidazole [periplasm]

764. Misonidazole diffusion extracellular to periplasm
   Misonidazole [extracellular space] <-> Misonidazole [periplasm]

765. Menaquinone Secretion/ Uptake (Menaquinone 8), periplasmatic
   Menaquinone 8 [cytosol] <-> Menaquinone 8 [periplasm]

766. Menaquinone 8 diffusion extracellular to periplasm
   Menaquinone 8 [extracellular space] <-> Menaquinone 8 [periplasm]

767. Mn2+ diffusion extracellular to periplasm
   Mn2+ [extracellular space] <-> Mn2+ [periplasm]

768. manganese transport in via proton symport, periplasmatic
   H+ [periplasm] + Mn2+ [periplasm] -> H+ [cytosol] + Mn2+ [cytosol]

769. D-Mannitol diffusion extracellular to periplasm
   D-Mannitol [extracellular space] <-> D-Mannitol [periplasm]

770. mannitol transport via PEP:Pyr PTS, periplasmatic
   D-Mannitol [periplasm] + Phosphoenolpyruvate [cytosol] -> D-Mannitol 1-phosphate [cytosol] + Pyruvate [cytosol]

771. 3-(n-Morpholino)Propanesulfonic Acid diffusion extracellular to periplasm
   3-(n-Morpholino)Propanesulfonic Acid [extracellular space] <-> 3-(n-Morpholino)Propanesulfonic Acid [periplasm]

772. MOPS transport via ABC system, periplasmatic
   ATP [cytosol] + H2O [cytosol] + 3-(n-Morpholino)Propanesulfonic Acid [periplasm] -> ADP [cytosol] + H+ [cytosol] + 3-(n-Morpholino)Propanesulfonic Acid [cytosol] + phosphate [cytosol]

773. Menaquinone 7 secretion, periplasmatic
   Menaquinone 7 [cytosol] -> Menaquinone 7 [periplasm]

774. Menaquinone 7 diffusion extracellular to periplasm
   Menaquinone 7 [extracellular space] <-> Menaquinone 7 [periplasm]

775. Morphine 3-Glucuronide diffusion extracellular to periplasm
   Morphine 3-Glucuronide [extracellular space] <-> Morphine 3-Glucuronide [periplasm]

776. Glucuronate transport in via proton symport Morphine 3-Glucuronide, periplasmatic
   H+ [periplasm] + Morphine 3-Glucuronide [periplasm] -> H+ [cytosol] + Morphine 3-Glucuronide [cytosol]

777. Morphine 6-Glucuronide diffusion extracellular to periplasm
   Morphine 6-Glucuronide [extracellular space] <-> Morphine 6-Glucuronide [periplasm]

778. Glucuronate transport in via proton symport Morphine 6-Glucuronide, periplasmatic
   H+ [periplasm] + Morphine 6-Glucuronide [periplasm] -> H+ [cytosol] + Morphine 6-Glucuronide [cytosol]

779. beta-glucuronidase reaction product export Morphine, periplasmatic
   Morphine [cytosol] -> Morphine [periplasm]

780. Morphine diffusion extracellular to periplasm
   Morphine [extracellular space] <-> Morphine [periplasm]

781. methanesulfonate diffusion extracellular to periplasm
   methanesulfonate [extracellular space] <-> methanesulfonate [periplasm]

782. methanesulfonate transport via ABC system (periplasm), periplasmatic
   ATP [cytosol] + H2O [cytosol] + methanesulfonate [periplasm] -> ADP [cytosol] + H+ [cytosol] + methanesulfonate [cytosol] + phosphate [cytosol]

783. Transport of Thf, Extracellular , periplasmatic
   5-Methyltetrahydrofolate [cytosol] -> 5-Methyltetrahydrofolate [periplasm]

784. Metronidazole Beta-D-Glucuronide diffusion extracellular to periplasm
   Metronidazole Beta-D-Glucuronide [extracellular space] <-> Metronidazole Beta-D-Glucuronide [periplasm]

785. Glucuronate transport in via proton symport Metronidazole Beta-D-Glucuronide, periplasmatic
   H+ [periplasm] + Metronidazole Beta-D-Glucuronide [periplasm] -> H+ [cytosol] + Metronidazole Beta-D-Glucuronide [cytosol]

786. beta-glucuronidase reaction product export Metronidazole, periplasmatic
   Metronidazole [cytosol] -> Metronidazole [periplasm]

787. Metronidazole diffusion extracellular to periplasm
   Metronidazole [extracellular space] <-> Metronidazole [periplasm]

788. Sodium diffusion extracellular to periplasm
   Sodium [extracellular space] <-> Sodium [periplasm]

789. Nicotinic acid transport by proton symport reversible, periplasmatic
   H+ [cytosol] + Nicotinate [cytosol] <-> H+ [periplasm] + Nicotinate [periplasm]

790. Nicotinate diffusion extracellular to periplasm
   Nicotinate [extracellular space] <-> Nicotinate [periplasm]

791. Sodium Proton Antiporter (H:Na Is 1:1), periplasmatic
   H+ [periplasm] + Sodium [cytosol] <-> H+ [cytosol] + Sodium [periplasm]

792. Nicotinamide transport by proton symport reversible, periplasmatic
   H+ [cytosol] + Nicotinamide [cytosol] <-> H+ [periplasm] + Nicotinamide [periplasm]

793. Nicotinamide diffusion extracellular to periplasm
   Nicotinamide [extracellular space] <-> Nicotinamide [periplasm]

794. Nitrosochloramphenicol diffusion extracellular to periplasm
   Nitrosochloramphenicol [extracellular space] <-> Nitrosochloramphenicol [periplasm]

795. Transport of Ammonium ion, periplasmatic
   Ammonium [periplasm] <-> Ammonium [cytosol]

796. Ammonium diffusion extracellular to periplasm
   Ammonium [extracellular space] <-> Ammonium [periplasm]

797. NMN diffusion extracellular to periplasm
   NMN [extracellular space] <-> NMN [periplasm]

798. NMN permease, periplasmatic
   NMN [periplasm] -> NMN [cytosol]

799. Nitrite diffusion extracellular to periplasm
   Nitrite [extracellular space] <-> Nitrite [periplasm]

800. nitrite transport in via proton symport, irreversible, periplasmatic
   H+ [periplasm] + Nitrite [periplasm] -> H+ [cytosol] + Nitrite [cytosol]

801. nitrate transport in via nitrite antiport, periplasmatic
   Nitrite [cytosol] + Nitrate [periplasm] -> Nitrite [periplasm] + Nitrate [cytosol]

802. Nitrate diffusion extracellular to periplasm
   Nitrate [extracellular space] <-> Nitrate [periplasm]

803. nitrate transport via ABC system, periplasmatic, EC 3.6.3.26
   ATP [cytosol] + H2O [cytosol] + Nitrate [periplasm] -> ADP [cytosol] + H+ [cytosol] + Nitrate [cytosol] + phosphate [cytosol]

804. nitrate transport in via proton symport, periplasmatic
   H+ [periplasm] + Nitrate [periplasm] -> H+ [cytosol] + Nitrate [cytosol]

805. Nisoldipine (M5) Glucuronide diffusion extracellular to periplasm
   Nisoldipine (M5) Glucuronide [extracellular space] <-> Nisoldipine (M5) Glucuronide [periplasm]

806. Glucuronate transport in via proton symport Nisoldipine (M5) Glucuronide, periplasmatic
   H+ [periplasm] + Nisoldipine (M5) Glucuronide [periplasm] -> H+ [cytosol] + Nisoldipine (M5) Glucuronide [cytosol]

807. beta-glucuronidase reaction product export Nisoldipine (M5), periplasmatic
   Nisoldipine (M5) [cytosol] -> Nisoldipine (M5) [periplasm]

808. Nisoldipine (M5) diffusion extracellular to periplasm
   Nisoldipine (M5) [extracellular space] <-> Nisoldipine (M5) [periplasm]

809. Norverapamil Glucuronide diffusion extracellular to periplasm
   Norverapamil Glucuronide [extracellular space] <-> Norverapamil Glucuronide [periplasm]

810. Glucuronate transport in via proton symport Norverapamil Glucuronide, periplasmatic
   H+ [periplasm] + Norverapamil Glucuronide [periplasm] -> H+ [cytosol] + Norverapamil Glucuronide [cytosol]

811. Norverapamil diffusion extracellular to periplasm
   Norverapamil [extracellular space] <-> Norverapamil [periplasm]

812. Nitrazepam, Benzalin, Neozepam diffusion extracellular to periplasm
   Nitrazepam, Benzalin, Neozepam [extracellular space] <-> Nitrazepam, Benzalin, Neozepam [periplasm]

813. N-Hydroxylated Phenacetin Glucuronide diffusion extracellular to periplasm
   N-Hydroxylated Phenacetin Glucuronide [extracellular space] <-> N-Hydroxylated Phenacetin Glucuronide [periplasm]

814. Glucuronate transport in via proton symport N-Hydroxylated Phenacetin Glucuronide, periplasmatic
   N-Hydroxylated Phenacetin Glucuronide [periplasm] + H+ [periplasm] -> N-Hydroxylated Phenacetin Glucuronide [cytosol] + H+ [cytosol]

815. beta-glucuronidase reaction product export N-Hydroxylated Phenacetin, periplasmatic
   N-Hydroxylated Phenacetin [cytosol] -> N-Hydroxylated Phenacetin [periplasm]

816. N-Hydroxylated Phenacetin diffusion extracellular to periplasm
   N-Hydroxylated Phenacetin [extracellular space] <-> N-Hydroxylated Phenacetin [periplasm]

817. O2 transport in via diffusion, periplasmatic
   O2 [periplasm] -> O2 [cytosol]

818. O2 diffusion extracellular to periplasm
   O2 [extracellular space] <-> O2 [periplasm]

819. octadecanoate (n-C18:0) diffusion extracellular to periplasm
   octadecanoate (n-C18:0) [extracellular space] <-> octadecanoate (n-C18:0) [periplasm]

820. Octadecanoate transport via proton symport, periplasmatic
   H+ [periplasm] + octadecanoate (n-C18:0) [periplasm] -> H+ [cytosol] + octadecanoate (n-C18:0) [cytosol]

821. O-Desmethylepigalantamine Glucuronide diffusion extracellular to periplasm
   O-Desmethylepigalantamine Glucuronide [extracellular space] <-> O-Desmethylepigalantamine Glucuronide [periplasm]

822. Glucuronate transport in via proton symport O-Desmethylepigalantamine Glucuronide, periplasmatic
   H+ [periplasm] + O-Desmethylepigalantamine Glucuronide [periplasm] -> H+ [cytosol] + O-Desmethylepigalantamine Glucuronide [cytosol]

823. beta-glucuronidase reaction product export O-Desmethylepigalantamine, periplasmatic
   O-Desmethylepigalantamine [cytosol] -> O-Desmethylepigalantamine [periplasm]

824. O-Desmethylepigalantamine diffusion extracellular to periplasm
   O-Desmethylepigalantamine [extracellular space] <-> O-Desmethylepigalantamine [periplasm]

825. O-Desmethylgalantamine Glucuronide diffusion extracellular to periplasm
   O-Desmethylgalantamine Glucuronide [extracellular space] <-> O-Desmethylgalantamine Glucuronide [periplasm]

826. Glucuronate transport in via proton symport O-Desmethylgalantamine Glucuronide, periplasmatic
   H+ [periplasm] + O-Desmethylgalantamine Glucuronide [periplasm] -> H+ [cytosol] + O-Desmethylgalantamine Glucuronide [cytosol]

827. beta-glucuronidase reaction product export O-Desmethylgalantamine, periplasmatic
   O-Desmethylgalantamine [cytosol] -> O-Desmethylgalantamine [periplasm]

828. O-Desmethylgalantamine diffusion extracellular to periplasm
   O-Desmethylgalantamine [extracellular space] <-> O-Desmethylgalantamine [periplasm]

829. Etravarine Monohydroxylated Glucuronide (M7) diffusion extracellular to periplasm
   Etravarine Monohydroxylated Glucuronide (M7) [extracellular space] <-> Etravarine Monohydroxylated Glucuronide (M7) [periplasm]

830. Glucuronate transport in via proton symport Etravarine Monohydroxylated Glucuronide (M7), periplasmatic
   H+ [periplasm] + Etravarine Monohydroxylated Glucuronide (M7) [periplasm] -> H+ [cytosol] + Etravarine Monohydroxylated Glucuronide (M7) [cytosol]

831. beta-glucuronidase reaction product export Etravarine Monohydroxylated (M1  M2  M3), periplasmatic
   Etravarine Monohydroxylated (M1, M2, M3) [cytosol] -> Etravarine Monohydroxylated (M1, M2, M3) [periplasm]

832. Etravarine Monohydroxylated (M1, M2, M3) diffusion extracellular to periplasm
   Etravarine Monohydroxylated (M1, M2, M3) [extracellular space] <-> Etravarine Monohydroxylated (M1, M2, M3) [periplasm]

833. Phenobarbital O-Glucuronide diffusion extracellular to periplasm
   Phenobarbital O-Glucuronide [extracellular space] <-> Phenobarbital O-Glucuronide [periplasm]

834. Glucuronate transport in via proton symport Phenobarbital O-Glucuronide, periplasmatic
   H+ [periplasm] + Phenobarbital O-Glucuronide [periplasm] -> H+ [cytosol] + Phenobarbital O-Glucuronide [cytosol]

835. beta-glucuronidase reaction product export P-Hydroxyphenobarbital, periplasmatic
   P-Hydroxyphenobarbital [cytosol] -> P-Hydroxyphenobarbital [periplasm]

836. P-Hydroxyphenobarbital diffusion extracellular to periplasm
   P-Hydroxyphenobarbital [extracellular space] <-> P-Hydroxyphenobarbital [periplasm]

837. Oxalate secretion by diffusion, periplasmatic
   oxalate(2-) [cytosol] -> oxalate(2-) [periplasm]

838. oxalate(2-) diffusion extracellular to periplasm
   oxalate(2-) [extracellular space] <-> oxalate(2-) [periplasm]

839. phenylacetate diffusion extracellular to periplasm
   phenylacetate [extracellular space] <-> phenylacetate [periplasm]

840. phenylacetate transport in via proton symporter, periplasmatic
   H+ [periplasm] + phenylacetate [periplasm] <-> H+ [cytosol] + phenylacetate [cytosol]

841. Lead diffusion extracellular to periplasm
   Lead [extracellular space] <-> Lead [periplasm]

842. Lead (Pb+2) ABC transporter, periplasmatic
   ATP [cytosol] + H2O [cytosol] + Lead [cytosol] -> ADP [cytosol] + H+ [cytosol] + Lead [periplasm] + phosphate [cytosol]

843. p-Cresol diffusion extracellular to periplasm
   p-Cresol [extracellular space] <-> p-Cresol [periplasm]

844. p-cresol transport via proton symport, periplasmatic
   H+ [periplasm] + p-Cresol [periplasm] <-> H+ [cytosol] + p-Cresol [cytosol]

845. Protoheme diffusion extracellular to periplasm
   Protoheme [extracellular space] <-> Protoheme [periplasm]

846. Heme transport via ABC system, periplasmatic
   ATP [cytosol] + H2O [cytosol] + Protoheme [periplasm] -> ADP [cytosol] + H+ [cytosol] + Protoheme [cytosol] + phosphate [cytosol]

847. L-phenylalanine diffusion extracellular to periplasm
   L-phenylalanine [extracellular space] <-> L-phenylalanine [periplasm]

848. L-phenylalanine transport via proton symport, periplasmatic
   H+ [periplasm] + L-phenylalanine [periplasm] -> H+ [cytosol] + L-phenylalanine [cytosol]

849. Transport of L-Phenylalanine  via Diffusion, periplasmatic
   L-phenylalanine [periplasm] <-> L-phenylalanine [cytosol]

850. 3-(3-Hydroxyphenyl)Propionate Glucuronide diffusion extracellular to periplasm
   3-(3-Hydroxyphenyl)Propionate Glucuronide [extracellular space] <-> 3-(3-Hydroxyphenyl)Propionate Glucuronide [periplasm]

851. Glucuronate transport in via proton symport 3-(3-Hydroxyphenyl)Propionate Glucuronide, periplasmatic
   H+ [periplasm] + 3-(3-Hydroxyphenyl)Propionate Glucuronide [periplasm] -> H+ [cytosol] + 3-(3-Hydroxyphenyl)Propionate Glucuronide [cytosol]

852. beta-glucuronidase reaction product export 3-(3-hydroxyphenyl)propionate, periplasmatic
   p-hydroxyphenylpropionic acid [cytosol] -> p-hydroxyphenylpropionic acid [periplasm]

853. p-hydroxyphenylpropionic acid diffusion extracellular to periplasm
   p-hydroxyphenylpropionic acid [extracellular space] <-> p-hydroxyphenylpropionic acid [periplasm]

854. Phenacetin Glucuronide diffusion extracellular to periplasm
   Phenacetin Glucuronide [extracellular space] <-> Phenacetin Glucuronide [periplasm]

855. Glucuronate transport in via proton symport Phenacetin Glucuronide, periplasmatic
   H+ [periplasm] + Phenacetin Glucuronide [periplasm] -> H+ [cytosol] + Phenacetin Glucuronide [cytosol]

856. Pimelate diffusion extracellular to periplasm
   Pimelate [extracellular space] <-> Pimelate [periplasm]

857. pimelate transport via diffusion, reversible, periplasmatic
   Pimelate [periplasm] <-> Pimelate [cytosol]

858. phosphate transport via ABC system, periplasmatic
   ATP [cytosol] + H2O [cytosol] + phosphate [periplasm] -> ADP [cytosol] + H+ [cytosol] + 2 phosphate [cytosol]

859. PIt6b irreversible, periplasmatic
   H+ [periplasm] + phosphate [periplasm] -> H+ [cytosol] + phosphate [cytosol]

860. PIt7ir, periplasmatic
   3 Sodium [periplasm] + phosphate [periplasm] -> 3 Sodium [cytosol] + phosphate [cytosol]

861. hydrogenphosphate diffusion extracellular to periplasm
   phosphate [extracellular space] <-> phosphate [periplasm]

862. (R)-Pantothenate diffusion extracellular to periplasm
   (R)-Pantothenate [extracellular space] <-> (R)-Pantothenate [periplasm]

863. Pantothenate sodium symporter, periplasmatic
   Sodium [periplasm] + (R)-Pantothenate [periplasm] -> Sodium [cytosol] + (R)-Pantothenate [cytosol]

864. Propionate transport via proton symport reversible, periplasmatic
   H+ [cytosol] + Propionate [cytosol] <-> H+ [periplasm] + Propionate [periplasm]

865. propionate diffusion extracellular to periplasm
   Propionate [extracellular space] <-> Propionate [periplasm]

866. Diphosphate exporter, periplasmatic
   Diphosphate [cytosol] -> Diphosphate [periplasm]

867. Diphosphate diffusion extracellular to periplasm
   Diphosphate [extracellular space] <-> Diphosphate [periplasm]

868. Phenylpropanoate diffusion extracellular to periplasm
   Phenylpropanoate [extracellular space] <-> Phenylpropanoate [periplasm]

869. 3-phenylpropionate transport via proton symport, reversible, periplasmatic
   H+ [periplasm] + Phenylpropanoate [periplasm] <-> H+ [cytosol] + Phenylpropanoate [cytosol]

870. Probenecid Acyl Beta-D-Glucuronide diffusion extracellular to periplasm
   Probenecid Acyl Beta-D-Glucuronide [extracellular space] <-> Probenecid Acyl Beta-D-Glucuronide [periplasm]

871. Glucuronate transport in via proton symport Probenecid Acyl Beta-D-Glucuronide, periplasmatic
   H+ [periplasm] + Probenecid Acyl Beta-D-Glucuronide [periplasm] -> H+ [cytosol] + Probenecid Acyl Beta-D-Glucuronide [cytosol]

872. beta-glucuronidase reaction product export Probenecid, periplasmatic
   Probenecid [cytosol] -> Probenecid [periplasm]

873. Probenecid diffusion extracellular to periplasm
   Probenecid [extracellular space] <-> Probenecid [periplasm]

874. Prontosil Glucuronide diffusion extracellular to periplasm
   Prontosil Glucuronide [extracellular space] <-> Prontosil Glucuronide [periplasm]

875. Glucuronate transport in via proton symport Prontosil Glucuronide, periplasmatic
   H+ [periplasm] + Prontosil Glucuronide [periplasm] -> H+ [cytosol] + Prontosil Glucuronide [cytosol]

876. beta-glucuronidase reaction product export Prontosil, periplasmatic
   Prontosil [cytosol] -> Prontosil [periplasm]

877. Prontosil diffusion extracellular to periplasm
   Prontosil [extracellular space] <-> Prontosil [periplasm]

878. Propranolol Glucuronide diffusion extracellular to periplasm
   Propranolol Glucuronide [extracellular space] <-> Propranolol Glucuronide [periplasm]

879. Glucuronate transport in via proton symport Propranolol Glucuronide, periplasmatic
   H+ [periplasm] + Propranolol Glucuronide [periplasm] -> H+ [cytosol] + Propranolol Glucuronide [cytosol]

880. beta-glucuronidase reaction product export Propranolol, periplasmatic
   Propranolol [cytosol] -> Propranolol [periplasm]

881. Propranolol diffusion extracellular to periplasm
   Propranolol [extracellular space] <-> Propranolol [periplasm]

882. L-proline diffusion extracellular to periplasm
   L-proline [extracellular space] <-> L-proline [periplasm]

883. Transport of Proline via Pat4, periplasmatic
   L-proline [periplasm] <-> L-proline [cytosol]

884. L-proline transport via ABC system, periplasmatic
   ATP [cytosol] + H2O [cytosol] + L-proline [periplasm] -> ADP [cytosol] + H+ [cytosol] + phosphate [cytosol] + L-proline [cytosol]

885. L proline transport in via proton symport, periplasmatic
   H+ [periplasm] + L-proline [periplasm] -> H+ [cytosol] + L-proline [cytosol]

886. Na+/Proline-L Symporter, periplasmatic
   Sodium [periplasm] + L-proline [periplasm] -> Sodium [cytosol] + L-proline [cytosol]

887. Paroxetine Mii Glucuronide diffusion extracellular to periplasm
   Paroxetine Mii Glucuronide [extracellular space] <-> Paroxetine Mii Glucuronide [periplasm]

888. Glucuronate transport in via proton symport Paroxetine Mii Glucuronide, periplasmatic
   H+ [periplasm] + Paroxetine Mii Glucuronide [periplasm] -> H+ [cytosol] + Paroxetine Mii Glucuronide [cytosol]

889. beta-glucuronidase reaction product export Paroxetine Mii, periplasmatic
   Paroxetine Mii [cytosol] -> Paroxetine Mii [periplasm]

890. Paroxetine Mii diffusion extracellular to periplasm
   Paroxetine Mii [extracellular space] <-> Paroxetine Mii [periplasm]

891. Paroxetine Mi Glucuronide diffusion extracellular to periplasm
   Paroxetine Mi Glucuronide [extracellular space] <-> Paroxetine Mi Glucuronide [periplasm]

892. Glucuronate transport in via proton symport Paroxetine Mi Glucuronide, periplasmatic
   H+ [periplasm] + Paroxetine Mi Glucuronide [periplasm] -> H+ [cytosol] + Paroxetine Mi Glucuronide [cytosol]

893. beta-glucuronidase reaction product export Paroxetine Mi, periplasmatic
   Paroxetine Mi [cytosol] -> Paroxetine Mi [periplasm]

894. Paroxetine Mi diffusion extracellular to periplasm
   Paroxetine Mi [extracellular space] <-> Paroxetine Mi [periplasm]

895. pitavastatin-glucuronide diffusion extracellular to periplasm
   pitavastatin-glucuronide [extracellular space] <-> pitavastatin-glucuronide [periplasm]

896. Glucuronate transport in via proton symport pitavastatin-glucuronide, periplasmatic
   H+ [periplasm] + pitavastatin-glucuronide [periplasm] -> H+ [cytosol] + pitavastatin-glucuronide [cytosol]

897. beta-glucuronidase reaction product export pitavastatin, periplasmatic
   pitavastatin [cytosol] -> pitavastatin [periplasm]

898. pitavastatin diffusion extracellular to periplasm
   pitavastatin [extracellular space] <-> pitavastatin [periplasm]

899. pravastatin glucuronide diffusion extracellular to periplasm
   pravastatin glucuronide [extracellular space] <-> pravastatin glucuronide [periplasm]

900. Glucuronate transport in via proton symport pravastatin glucuronide, periplasmatic
   H+ [periplasm] + pravastatin glucuronide [periplasm] -> H+ [cytosol] + pravastatin glucuronide [cytosol]

901. beta-glucuronidase reaction product export pravastatin, periplasmatic
   pravastatin [cytosol] -> pravastatin [periplasm]

902. pravastatin diffusion extracellular to periplasm
   pravastatin [extracellular space] <-> pravastatin [periplasm]

903. Pyridoxamine diffusion extracellular to periplasm
   Pyridoxamine [extracellular space] <-> Pyridoxamine [periplasm]

904. Pyridoxamine transport via ECF transporter, periplasmatic
   ATP [cytosol] + H2O [cytosol] + Pyridoxamine [periplasm] -> ADP [cytosol] + H+ [cytosol] + phosphate [cytosol] + Pyridoxamine [cytosol]

905. Pyridoxine diffusion extracellular to periplasm
   Pyridoxine [extracellular space] <-> Pyridoxine [periplasm]

906. Pyridoxine transport via ECF transporter, periplasmatic
   ATP [cytosol] + H2O [cytosol] + Pyridoxine [periplasm] -> ADP [cytosol] + H+ [cytosol] + phosphate [cytosol] + Pyridoxine [cytosol]

907. Pyridoxal diffusion extracellular to periplasm
   Pyridoxal [extracellular space] <-> Pyridoxal [periplasm]

908. Pyridoxal transport via ECF transporter, periplasmatic
   ATP [cytosol] + H2O [cytosol] + Pyridoxal [periplasm] -> ADP [cytosol] + H+ [cytosol] + phosphate [cytosol] + Pyridoxal [cytosol]

909. Lactam N-Glucuronide Of R406 diffusion extracellular to periplasm
   Lactam N-Glucuronide Of R406 [extracellular space] <-> Lactam N-Glucuronide Of R406 [periplasm]

910. Glucuronate transport in via proton symport Lactam N-Glucuronide Of R406, periplasmatic
   H+ [periplasm] + Lactam N-Glucuronide Of R406 [periplasm] -> H+ [cytosol] + Lactam N-Glucuronide Of R406 [cytosol]

911. beta-glucuronidase reaction product export R406, periplasmatic
   R406 [cytosol] -> R406 [periplasm]

912. R406 diffusion extracellular to periplasm
   R406 [extracellular space] <-> R406 [periplasm]

913. Glucuronide R529 diffusion extracellular to periplasm
   Glucuronide R529 [extracellular space] <-> Glucuronide R529 [periplasm]

914. Glucuronate transport in via proton symport Glucuronide R529, periplasmatic
   H+ [periplasm] + Glucuronide R529 [periplasm] -> H+ [cytosol] + Glucuronide R529 [cytosol]

915. beta-glucuronidase reaction product export R529, periplasmatic
   R529 [cytosol] -> R529 [periplasm]

916. R529 diffusion extracellular to periplasm
   R529 [extracellular space] <-> R529 [periplasm]

917. R788 (Fostamatinib) diffusion extracellular to periplasm
   R788 (Fostamatinib) [extracellular space] <-> R788 (Fostamatinib) [periplasm]

918. regorafenib-N-?î?Ö-glucuronide diffusion extracellular to periplasm
   regorafenib-N-ß-glucuronide [extracellular space] <-> regorafenib-N-ß-glucuronide [periplasm]

919. Glucuronate transport in via proton symport regorafenib-glucuronide, periplasmatic
   H+ [periplasm] + regorafenib-N-ß-glucuronide [periplasm] -> H+ [cytosol] + regorafenib-N-ß-glucuronide [cytosol]

920. beta-glucuronidase reaction product export regorafenib, periplasmatic
   Regorafenib [cytosol] -> Regorafenib [periplasm]

921. Regorafenib diffusion extracellular to periplasm
   Regorafenib [extracellular space] <-> Regorafenib [periplasm]

922. Repaglinide Acyl-Beta-D-Glucuronide diffusion extracellular to periplasm
   Repaglinide Acyl-Beta-D-Glucuronide [extracellular space] <-> Repaglinide Acyl-Beta-D-Glucuronide [periplasm]

923. Glucuronate transport in via proton symport Repaglinide Acyl-Beta-D-Glucuronide, periplasmatic
   H+ [periplasm] + Repaglinide Acyl-Beta-D-Glucuronide [periplasm] -> H+ [cytosol] + Repaglinide Acyl-Beta-D-Glucuronide [cytosol]

924. beta-glucuronidase reaction product export Repaglinide, periplasmatic
   Repaglinide [cytosol] -> Repaglinide [periplasm]

925. Repaglinide diffusion extracellular to periplasm
   Repaglinide [extracellular space] <-> Repaglinide [periplasm]

926. Riboflavin diffusion extracellular to periplasm
   Riboflavin [extracellular space] <-> Riboflavin [periplasm]

927. riboflavin transport in via proton symport reversible, periplasmatic
   H+ [periplasm] + Riboflavin [periplasm] <-> H+ [cytosol] + Riboflavin [cytosol]

928. D-ribose diffusion extracellular to periplasm
   D-ribose [extracellular space] <-> D-ribose [periplasm]

929. D-ribose transport via ABC system, periplasmatic, EC 3.6.3.17
   ATP [cytosol] + H2O [cytosol] + D-ribose [periplasm] -> ADP [cytosol] + H+ [cytosol] + phosphate [cytosol] + D-ribose [cytosol]

930. D-ribose transport out via ABC system, periplasmatic
   ATP [cytosol] + H2O [cytosol] + D-ribose [cytosol] -> ADP [cytosol] + H+ [cytosol] + phosphate [cytosol] + D-ribose [periplasm]

931. L-Rhamnose diffusion extracellular to periplasm
   L-Rhamnose [extracellular space] <-> L-Rhamnose [periplasm]

932. L-rhamnose transport via proton symport, periplasmatic
   H+ [periplasm] + L-Rhamnose [periplasm] <-> H+ [cytosol] + L-Rhamnose [cytosol]

933. SKF 104557 Carbamyl Glucuronide diffusion extracellular to periplasm
   SKF 104557 Carbamyl Glucuronide [extracellular space] <-> SKF 104557 Carbamyl Glucuronide [periplasm]

934. Glucuronate transport in via proton symport SKF 104557 Carbamyl Glucuronide, periplasmatic
   H+ [periplasm] + SKF 104557 Carbamyl Glucuronide [periplasm] -> H+ [cytosol] + SKF 104557 Carbamyl Glucuronide [cytosol]

935. beta-glucuronidase reaction product export SKF 104557  (N-Despropyl Ropinirole), periplasmatic
   SKF 104557 (N-Despropyl Ropinirole) [cytosol] -> SKF 104557 (N-Despropyl Ropinirole) [periplasm]

Subsystem: Transport, periplasmatic